Ubiquinone and other terpenoid-quinone biosynthesis in Escherichia coli KTE75
Subsystem of AGORA2 Escherichia coli KTE75, a genome-scale metabolic model of Escherichia coli KTE75, version 2.01. It holds 28 reactions and 17 genes.

reaction | equation | compartment | EC | gene rule | PMID
oxidoreductase | 2-Octaprenyl-3-methyl-6-methoxy-1,4-benzoquinone + NADPH + O2 -> H2O + NADP+ + 2-Octaprenyl-3-methyl-5-hydroxy-6-methoxy-1,4-benzoquinone | cytosol | 1.14.13.- | 1182682.3.955_16.peg | -
3-demethylubiquinone-9 3-o-methyltransferase | S-Adenosyl-L-methionine + 2-Octaprenyl-3-methyl-5-hydroxy-6-methoxy-1,4-benzoquinone <-> S-Adenosyl-L-homocysteine + Ubiquinone-8 | cytosol | 2.1.1.64 | 1182682.3.2880_11.peg or 1182682.3.2880_11.peg | -
S-adenosylmethione,2-demthylmenaquinone methyltransferase (menaquinone 7) | S-Adenosyl-L-homocysteine + Menaquinol 7 + NADP+ -> 2-Demethylmenaquinone 7 + S-Adenosyl-L-methionine + NADPH | cytosol | - | - | -
1,4-dihydroxy-2-naphthoate polyprenyltransferase | 2-Demethylmenaquinone 7 + CO2 + NADH + Diphosphate -> 1,4-Dihydroxy-2-naphthoate + all-trans-Heptaprenyl diphosphate + NAD+ | cytosol | 2.5.1.74 | - | -
1,4-dihydroxy-2-naphthoate octaprenyltransferase | 1,4-Dihydroxy-2-naphthoate + all-trans-Octaprenyl diphosphate -> 2-Demethylmenaquinone 8 + CO2 + H+ + Diphosphate | cytosol | - | 1182682.3.4884.peg | -
S-adenosylmethione:2-demthylmenaquinone methyltransferase (menaquinone 8) | 2-Demethylmenaquinone 8 + S-Adenosyl-L-methionine <-> S-Adenosyl-L-homocysteine + H+ + Menaquinone 8 | cytosol | - | 1182682.3.4789.peg | -
1,4-dihydroxy-2-naphthoate octaprenyltransferase | 1,4-Dihydroxy-2-naphthoate + H+ + all-trans-Octaprenyl diphosphate -> 2-Demethylmenaquinol 8 + CO2 + Diphosphate | cytosol | 2.5.1.74 | - | -
S-adenosylmethione:2-demthylmenaquinole methyltransferase (menaquinone 8) | 2-Demethylmenaquinol 8 + S-Adenosyl-L-methionine -> S-Adenosyl-L-homocysteine + H+ + Menaquinol 8 | cytosol | 2.1.1.163 | - | -
3-Dimethylubiquinonol 3-methyltransferase | 2-Octaprenyl-3-methyl-5-hydroxy-6-methoxy-1,4-benzoquinol + S-Adenosyl-L-methionine -> S-Adenosyl-L-homocysteine + H+ + Ubiquinol-8 | cytosol | 2.1.1.64 | - | -
2-octaprenyl-6-hydroxyphenol methylase | 2-Octaprenyl-6-hydroxyphenol + S-Adenosyl-L-methionine -> 2-Octaprenyl-6-methoxyphenol + S-Adenosyl-L-homocysteine + H+ | cytosol | 2.1.1.222, 2.1.1.64 | 1182682.3.2880_11.peg or 1182682.3.2880_11.peg | -
2-octaprenyl-6-methoxyphenol hydroxylase | 2-Octaprenyl-6-methoxyphenol + O2 -> 2-Octaprenyl-6-methoxy-1,4-benzoquinone + H2O | cytosol | 1.14.13.- | 1182682.3.3673.peg | -
2-octaprenyl-6-methoxyphenol hydroxylase (anaerobic) | 2-Octaprenyl-6-methoxyphenol + 2 ATP + 3 H2O + NAD+ -> 2-Octaprenyl-6-methoxy-1,4-benzoquinol + 2 ADP + 3 H+ + NADH + 2 phosphate | cytosol | 1.14.13.- | - | -
2-Octaprenyl-6-methoxy-benzoquinol methylase | 2-Octaprenyl-6-methoxy-1,4-benzoquinol + S-Adenosyl-L-methionine -> 2-Octaprenyl-3-methyl-6-methoxy- 1,4-benzoquinol + S-Adenosyl-L-homocysteine + H+ | cytosol | 2.1.1.201 | - | -
2-Octaprenyl-3-methyl-6-methoxy-1,4-benzoquinol hydroxylase (anaerobic) | 2-Octaprenyl-3-methyl-6-methoxy- 1,4-benzoquinol + 2 ATP + 3 H2O + NAD+ -> 2-Octaprenyl-3-methyl-5-hydroxy-6-methoxy-1,4-benzoquinol + 2 ADP + 3 H+ + NADH + 2 phosphate | cytosol | 1.14.13.- | - | -
Chorismate pyruvate lyase | chorismate -> 4-hydroxybenzoate + Pyruvate | cytosol | 4.1.3.40 | 1182682.3.4999_1.peg | -
Hydroxybenzoate octaprenyltransferase | 4-hydroxybenzoate + all-trans-Octaprenyl diphosphate -> 3-Octaprenyl-4-hydroxybenzoate + Diphosphate | cytosol | 2.5.1.39 | 1182682.3.5000_4.peg | -
Octaprenyl-hydroxybenzoate decarboxylase | 3-Octaprenyl-4-hydroxybenzoate + H+ -> 2-Octaprenylphenol + CO2 | cytosol | 4.1.1.- | 1182682.3.4797_6.peg | -
R04987 | 2-Octaprenylphenol + H+ + NADPH + O2 -> 2-Octaprenyl-6-hydroxyphenol + H2O + NADP+ | cytosol | 1.14.13.- | 1182682.3.3672.peg | -
2-Octaprenylphenol hydroxylase (anaerobic) | 2-Octaprenylphenol + 2 ATP + 3 H2O + NAD+ -> 2-Octaprenyl-6-hydroxyphenol + 2 ADP + 3 H+ + NADH + 2 phosphate | cytosol | - | - | -
2 succinyl 6 hydroxy 2 4 cyclohexadiene 1 carboxylate synthase | 2-Oxoglutarate + H+ + Isochorismate <-> 2-Succinyl-6-hydroxy-2,4-cyclohexadiene-1-carboxylate + CO2 + Pyruvate | cytosol | 4.2.99.20, 2.2.1.9 | - | -
O-succinylbenzoate-CoA synthase | 2-Succinyl-6-hydroxy-2,4-cyclohexadiene-1-carboxylate -> H2O + o-Succinylbenzoate | cytosol | 4.2.1.- | 1182682.3.2911.peg | -
o-succinylbenzoate-CoA ligase | ATP + CoA + o-Succinylbenzoate -> AMP + Diphosphate + O-Succinylbenzoyl-CoA | cytosol | 6.2.1.26 | 1182682.3.2910.peg | -
1,4-dihydroxy-2-naphthoyl-CoA synthase | H+ + O-Succinylbenzoyl-CoA -> 1,4-Dihydroxy-2-naphthoyl-CoA + H2O | cytosol | - | A1UM_RS21250 | -
1,4-dihydroxy-2-naphthoyl-CoA hydrolase | 1,4-Dihydroxy-2-naphthoyl-CoA + H2O -> CoA + 1,4-Dihydroxy-2-naphthoate + H+ | cytosol | - | 1182682.3.2180.peg | -
naphthoate synthase | O-Succinylbenzoyl-CoA -> CoA + 1,4-Dihydroxy-2-naphthoate | cytosol | 4.1.3.36 | 1182682.3.2912.peg | -
isochorismate synthase | chorismate <-> Isochorismate | cytosol | 5.4.99.6 | 1182682.3.2915.peg | -
2-succinyl-5-enolpyruvyl-6-hydroxy-3-cyclohexene-1-carboxylic-acid synthase | 2-Oxoglutarate + H+ + Isochorismate -> 2-Succinyl-5-enolpyruvyl-6-hydroxy-3-cyclohexene-1-carboxylate + CO2 | cytosol | 2.2.1.9 | 1182682.3.2914.peg | -
2-succinyl-6-hydroxy-2,4-cyclohexadiene-1-carboxylate synthase | 2-Succinyl-5-enolpyruvyl-6-hydroxy-3-cyclohexene-1-carboxylate -> 2-Succinyl-6-hydroxy-2,4-cyclohexadiene-1-carboxylate + Pyruvate | cytosol | 4.2.99.20 | 1182682.3.2913.peg | -

Genes: 1182682.3.955_16.peg, 1182682.3.3673.peg, 1182682.3.4789.peg, 1182682.3.4999_1.peg, 1182682.3.4884.peg, A1UM_RS21250, 1182682.3.2880_11.peg, 1182682.3.5000_4.peg, 1182682.3.2915.peg, 1182682.3.2180.peg, 1182682.3.3672.peg, 1182682.3.2912.peg, 1182682.3.4797_6.peg, 1182682.3.2914.peg, 1182682.3.2913.peg, 1182682.3.2910.peg, 1182682.3.2911.peg